Lysine biosynthesis in Chlamydia trachomatis IU888
Subsystem of Path2Models BMID000000142165, a genome-scale metabolic model of Chlamydia trachomatis IU888. It holds 12 reactions and 16 genes.
The model assigns no subsystems; reactions are grouped by the KEGG pathway of their KEGG reaction, so a group may be only a fragment of its pathway. Arrows are two-way because the pipeline did not curate directions.

reaction | equation | compartment | EC | gene rule | PMID
MNXR861_i: ATP:L-aspartate 4-phosphotransferase | ATP + L-aspartate(1-) <=> 4-phosphonato-L-aspartic acid(2-) + ADP | intracellular | 2.7.2.4 | BN442_3651 or MetaCyc_GJU4_383_MONOMER or MetaCyc_GJU4_713_MONOMER | -
MNXR832_i: L-Aspartate-4-semialdehyde:NADP+ oxidoreductase (phosphorylating) | H(+) + 4-phosphonato-L-aspartic acid(2-) + NADPH <=> L-aspartate 4-semialdehyde + NADP(+) + phosphate | intracellular | 1.2.1.11 | BN442_3661 or MetaCyc_GJU4_384_MONOMER | -
MNXR61396_i: L-aspartate-4-semialdehyde hydro-lyase [adding pyruvate and cyclizing; (2S,4S)-4-hydroxy-2,3,4,5-tetrahydrodipicolinate-forming] | pyruvate + L-aspartate 4-semialdehyde <=> H(+) + H2O + (4S)-4-hydroxy-2,3,4,5-tetrahydro-(2S)-dipicolinate | intracellular | 4.3.3.-, 4.3.3.7 | BN442_3641 or MetaCyc_GJU4_382_MONOMER | -
MNXR3045_i: L-homoserine:NADP+ oxidoreductase | H(+) + L-aspartate 4-semialdehyde + NADPH <=> L-homoserine zwitterion + NADP(+) | intracellular | 1.1.1.3 | MetaCyc_GJU4_383_MONOMER | -
MNXR1556_i: 2,3,4,5-Tetrahydrodipicolinate:NADP+ oxidoreductase | H(+) + NADPH + (S)-2,3-dihydrodipicolinate <=> (S)-2,3,4,5-tetrahydrodipicolinate(2-) + NADP(+) | intracellular | 1.3.1.26 | BN442_3671 | -
MNXR33992_i: LL-2,6-diaminoheptanedioate:2-oxoglutarate aminotransferase | H(+) + H2O + (S)-2,3,4,5-tetrahydrodipicolinate(2-) + L-glutamate <=> 2-oxoglutarate + (2S,6S)-2,6-diaminopimelic acid dizwitterion | intracellular | 2.6.1.83 | BN442_3941 or MetaCyc_GJU4_412_MONOMER | -
MNXR1432_i: LL-2,6-Diaminoheptanedioate 2-epimerase | (2S,6S)-2,6-diaminopimelic acid dizwitterion <=> meso-2,6-diaminopimelic acid dizwitterion | intracellular | 5.1.1.7 | BN442_4361 or MetaCyc_GJU4_456_MONOMER | -
MNXR5186_i: UDP-N-acetylmuramoyl-L-alanyl-D-glutamate:(L)-meso-2,6-diaminoheptanedioate gamma-ligase (ADP-forming) | H(+) + UDP-N-acetylmuramoyl-L-alanyl-D-gamma-glutamyl-meso-2,6-diaminoheptanedioate(4-) + ADP + phosphate <=> ATP + meso-2,6-diaminopimelic acid dizwitterion + UDP-N-acetylmuramoyl-L-alanyl-D-glutamate(4-) | intracellular | 6.3.2.13 | BN442_2691 or MetaCyc_GJU4_283_MONOMER | -
MNXR1430_i: meso-2,6-diaminoheptanedioate carboxy-lyase (L-lysine-forming) | H(+) + meso-2,6-diaminopimelic acid dizwitterion <=> CO(2) + L-lysinium(1+) | intracellular | 4.1.1.20 | - | -
MNXR15595_i: 2,3,4,5-Tetrahydrodipicolinate:NAD+ oxidoreductase | H(+) + NADH(2-) + (S)-2,3-dihydrodipicolinate <=> (S)-2,3,4,5-tetrahydrodipicolinate(2-) + NAD(+) | intracellular | 1.3.1.26 | BN442_3671 | -
MNXR15641_i: R04336 | H(+) + H2O + (S)-2,3,4,5-tetrahydrodipicolinate(2-) <=> (S)-2-amino-6-oxopimelate | intracellular | 3.5.99.- | - | -
MNXR5251_i: UDP-N-acetylmuramoyl-L-alanyl-D-glutamyl-meso-2,6-diaminoheptanedioate:D-alanyl-D-alanine ligase(ADP-forming) | H(+) + UDP-N-acetylmuramoyl-L-alanyl-D-glutamyl-6-carboxy-L-lysyl-D-alanyl-D-alanine + ADP + phosphate <=> UDP-N-acetylmuramoyl-L-alanyl-D-gamma-glutamyl-meso-2,6-diaminoheptanedioate(4-) + ATP + D-alanyl-D-alanine | intracellular | 6.3.2.10, 6.3.2.15 | BN442_7661 or MetaCyc_GJU4_805_MONOMER | -

Genes: BN442_3651, MetaCyc_GJU4_383_MONOMER, MetaCyc_GJU4_713_MONOMER, BN442_3661, MetaCyc_GJU4_384_MONOMER, BN442_3941, MetaCyc_GJU4_412_MONOMER, BN442_7661, MetaCyc_GJU4_805_MONOMER, BN442_3641, MetaCyc_GJU4_382_MONOMER, BN442_3671, BN442_4361, MetaCyc_GJU4_456_MONOMER, BN442_2691, MetaCyc_GJU4_283_MONOMER